# Valine, leucine and isoleucine biosynthesis - Bartonella henselae BM1374165
KEGG pathway bhs00290
Organism: Bartonella henselae BM1374165 (Prokaryotes > Bacteria > Alphaproteobacteria > Bartonella)
Derived from the reference map by orthology, which does not show that the pathway is active here.
Class: Metabolism > Amino acid metabolism

[Valine/isoleucine biosynthesis, pyruvate => valine / 2-oxobutanoate => isoleucine (module M00019, partly present)]
1) Pyruvate => (S)-2-Acetolactate. (S)-2-Acetolactate + CO2 <=> 2 Pyruvate (R00226, EC 2.2.1.6). Catalysed by acetolactate synthase I/II/III large subunit: ilvB (BM1374165_01133).
2) (S)-2-Acetolactate <=> 3-Hydroxy-3-methyl-2-oxobutanoic acid (R05071, EC 1.1.1.86). Catalysed by ketol-acid reductoisomerase: ilvC (BM1374165_01130).
3) 3-Hydroxy-3-methyl-2-oxobutanoic acid <=> (R)-2,3-Dihydroxy-3-methylbutanoate. (R)-2,3-Dihydroxy-3-methylbutanoate + NADP+ <=> 3-Hydroxy-3-methyl-2-oxobutanoic acid + NADPH + H+ (R04440, EC 1.1.1.86). Catalysed by ketol-acid reductoisomerase: ilvC.
  Alternative to steps 2-3: (S)-2-Acetolactate => (R)-2,3-Dihydroxy-3-methylbutanoate. (R)-2,3-Dihydroxy-3-methylbutanoate + NADP+ <=> (S)-2-Acetolactate + NADPH + H+ (R04439, EC 1.1.1.86). Catalysed by ketol-acid reductoisomerase: ilvC.
4) (R)-2,3-Dihydroxy-3-methylbutanoate => 3-Methyl-2-oxobutanoic acid. (R)-2,3-Dihydroxy-3-methylbutanoate <=> 3-Methyl-2-oxobutanoic acid + H2O (R04441, EC 4.2.1.9). Catalysed by dihydroxy-acid dehydratase: ilvD (BM1374165_00100).
5) 3-Methyl-2-oxobutanoic acid => L-Valine. L-Valine + 2-Oxoglutarate <=> 3-Methyl-2-oxobutanoic acid + L-Glutamate (R01214, EC 2.6.1.42). Catalysed by branched-chain amino acid aminotransferase: ilvE (BM1374165_01047).
6) New starting compound: 2-Oxobutanoate => (S)-2-Aceto-2-hydroxybutanoate. Pyruvate + 2-Oxobutanoate <=> (S)-2-Aceto-2-hydroxybutanoate + CO2 (R08648, EC 2.2.1.6). Catalysed by acetolactate synthase I/II/III large subunit: ilvB.
7) (S)-2-Aceto-2-hydroxybutanoate <=> (R)-3-Hydroxy-3-methyl-2-oxopentanoate (R05069, EC 1.1.1.86). Catalysed by ketol-acid reductoisomerase: ilvC.
8) (R)-3-Hydroxy-3-methyl-2-oxopentanoate <=> (R)-2,3-Dihydroxy-3-methylpentanoate. (R)-2,3-Dihydroxy-3-methylpentanoate + NADP+ <=> (R)-3-Hydroxy-3-methyl-2-oxopentanoate + NADPH + H+ (R05068, EC 1.1.1.86). Catalysed by ketol-acid reductoisomerase: ilvC.
9) (R)-2,3-Dihydroxy-3-methylpentanoate => (S)-3-Methyl-2-oxopentanoic acid. (R)-2,3-Dihydroxy-3-methylpentanoate <=> (S)-3-Methyl-2-oxopentanoic acid + H2O (R05070, EC 4.2.1.9). Catalysed by dihydroxy-acid dehydratase: ilvD.
10) (S)-3-Methyl-2-oxopentanoic acid => L-Isoleucine. L-Isoleucine + 2-Oxoglutarate <=> (S)-3-Methyl-2-oxopentanoic acid + L-Glutamate (R02199, EC 2.6.1.42). Catalysed by branched-chain amino acid aminotransferase: ilvE.

[Further reactions]
  L-Threonine => 2-Oxobutanoate. L-Threonine <=> 2-Oxobutanoate + Ammonia (R00996, EC 4.3.1.19). Catalysed by threonine dehydratase: ilvA (BM1374165_01119).
  L-Leucine <=> 4-Methyl-2-oxopentanoate. L-Leucine + 2-Oxoglutarate <=> 4-Methyl-2-oxopentanoate + L-Glutamate (R01090, EC 2.6.1.42). Catalysed by branched-chain amino acid aminotransferase: ilvE.
